Pathway: 2-Oxocarboxylic acid metabolism - Rhizobium croatiense
KEGG pathway rct01210
Organism: Rhizobium croatiense (Prokaryotes > Bacteria > Alphaproteobacteria > Rhizobium)
Derived from the reference map by orthology, which does not show that the pathway is active here.
Class: Pathway map

[Valine/isoleucine biosynthesis, pyruvate => valine / 2-oxobutanoate => isoleucine (module M00019, complete in this genome)]
(1) Pyruvate => (S)-2-Acetolactate. (S)-2-Acetolactate + CO2 <=> 2 Pyruvate (R00226, EC 2.2.1.6). Catalysed by acetolactate synthase I/II/III large subunit: PYR68_12370, PYR68_12840; acetolactate synthase I/III small subunit: ilvN (PYR68_12365).
(2) (S)-2-Acetolactate <=> 3-Hydroxy-3-methyl-2-oxobutanoic acid (R05071, EC 1.1.1.86). Catalysed by ketol-acid reductoisomerase: ilvC (PYR68_12135).
(3) 3-Hydroxy-3-methyl-2-oxobutanoic acid => (R)-2,3-Dihydroxy-3-methylbutanoate. (R)-2,3-Dihydroxy-3-methylbutanoate + NADP+ <=> 3-Hydroxy-3-methyl-2-oxobutanoic acid + NADPH + H+ (R04440, EC 1.1.1.86). Catalysed by ketol-acid reductoisomerase: ilvC.
  Alternative to steps 2-3: (S)-2-Acetolactate => (R)-2,3-Dihydroxy-3-methylbutanoate. (R)-2,3-Dihydroxy-3-methylbutanoate + NADP+ <=> (S)-2-Acetolactate + NADPH + H+ (R04439, EC 1.1.1.86). Catalysed by ketol-acid reductoisomerase: ilvC.
(4) (R)-2,3-Dihydroxy-3-methylbutanoate => 3-Methyl-2-oxobutanoic acid. (R)-2,3-Dihydroxy-3-methylbutanoate <=> 3-Methyl-2-oxobutanoic acid + H2O (R04441, EC 4.2.1.9). Catalysed by dihydroxy-acid dehydratase: ilvD (PYR68_06840).
(5) 3-Methyl-2-oxobutanoic acid <=> L-Valine. L-Valine + 2-Oxoglutarate <=> 3-Methyl-2-oxobutanoic acid + L-Glutamate (R01214, EC 2.6.1.42). Catalysed by branched-chain amino acid aminotransferase: PYR68_04275, PYR68_12120.
(6) New starting compound: 2-Oxobutanoate => (S)-2-Aceto-2-hydroxybutanoate. Pyruvate + 2-Oxobutanoate <=> (S)-2-Aceto-2-hydroxybutanoate + CO2 (R08648, EC 2.2.1.6). Catalysed by acetolactate synthase I/II/III large subunit: PYR68_12370, PYR68_12840; acetolactate synthase I/III small subunit: ilvN.
(7) (S)-2-Aceto-2-hydroxybutanoate <=> (R)-3-Hydroxy-3-methyl-2-oxopentanoate (R05069, EC 1.1.1.86). Catalysed by ketol-acid reductoisomerase: ilvC.
(8) (R)-3-Hydroxy-3-methyl-2-oxopentanoate => (R)-2,3-Dihydroxy-3-methylpentanoate. (R)-2,3-Dihydroxy-3-methylpentanoate + NADP+ <=> (R)-3-Hydroxy-3-methyl-2-oxopentanoate + NADPH + H+ (R05068, EC 1.1.1.86). Catalysed by ketol-acid reductoisomerase: ilvC.
(9) (R)-2,3-Dihydroxy-3-methylpentanoate => (S)-3-Methyl-2-oxopentanoic acid. (R)-2,3-Dihydroxy-3-methylpentanoate <=> (S)-3-Methyl-2-oxopentanoic acid + H2O (R05070, EC 4.2.1.9). Catalysed by dihydroxy-acid dehydratase: ilvD.
(10) (S)-3-Methyl-2-oxopentanoic acid <=> L-Isoleucine. L-Isoleucine + 2-Oxoglutarate <=> (S)-3-Methyl-2-oxopentanoic acid + L-Glutamate (R02199, EC 2.6.1.42). Catalysed by branched-chain amino acid aminotransferase: PYR68_04275, PYR68_12120.

[Citrate cycle, first carbon oxidation, oxaloacetate => 2-oxoglutarate (module M00010, complete in this genome)]
(1) Oxaloacetate + Acetyl-CoA => Citrate. Citrate + CoA <=> Acetyl-CoA + H2O + Oxaloacetate (R00351, EC 2.3.3.1). Catalysed by citrate synthase: gltA (PYR68_08245), PYR68_09295.
(2) Citrate => Isocitrate. Citrate <=> cis-Aconitate + H2O (R01325, EC 4.2.1.3). Catalysed by aconitate hydratase: acnA (PYR68_18720). Then: Isocitrate <=> cis-Aconitate + H2O (R01900, EC 4.2.1.3). Catalysed by aconitate hydratase: acnA. Alternatively: Citrate <=> Isocitrate (R01324, EC 4.2.1.3). Catalysed by aconitate hydratase: acnA.
(3) Isocitrate => 2-Oxoglutarate. Isocitrate + NADP+ <=> Oxalosuccinate + NADPH + H+ (R01899, EC 1.1.1.42). Catalysed by isocitrate dehydrogenase: PYR68_09910. Then: Oxalosuccinate <=> 2-Oxoglutarate + CO2 (R00268, EC 1.1.1.42). Catalysed by isocitrate dehydrogenase: PYR68_09910. Alternatively: Isocitrate + NADP+ <=> 2-Oxoglutarate + CO2 + NADPH + H+ (R00267, EC 1.1.1.42). Catalysed by isocitrate dehydrogenase: PYR68_09910.

[Ornithine biosynthesis, glutamate => ornithine (module M00028, complete in this genome)]
(1) L-Glutamate => N-Acetyl-L-glutamate. Acetyl-CoA + L-Glutamate <=> CoA + N-Acetyl-L-glutamate (R00259, EC 2.3.1.1). Catalysed by glutamate N-acetyltransferase / amino-acid N-acetyltransferase: argJ (PYR68_17720).
(2) N-Acetyl-L-glutamate => N-Acetyl-L-glutamate 5-phosphate. ATP + N-Acetyl-L-glutamate <=> ADP + N-Acetyl-L-glutamate 5-phosphate (R02649, EC 2.7.2.8). Catalysed by acetylglutamate kinase: argB (PYR68_00365).
(3) N-Acetyl-L-glutamate 5-phosphate => N-Acetyl-L-glutamate 5-semialdehyde. N-Acetyl-L-glutamate 5-semialdehyde + Orthophosphate + NADP+ <=> N-Acetyl-L-glutamate 5-phosphate + NADPH + H+ (R03443, EC 1.2.1.38). Catalysed by N-acetyl-gamma-glutamyl-phosphate reductase: argC (PYR68_06145).
(4) N-Acetyl-L-glutamate 5-semialdehyde => N-Acetylornithine. N-Acetylornithine + 2-Oxoglutarate <=> N-Acetyl-L-glutamate 5-semialdehyde + L-Glutamate (R02283, EC 2.6.1.11). Catalysed by acetylornithine/N-succinyldiaminopimelate aminotransferase: PYR68_00960.
(5) N-Acetylornithine => L-Ornithine. N-Acetylornithine + L-Glutamate <=> L-Ornithine + N-Acetyl-L-glutamate (R02282, EC 2.3.1.35). Catalysed by glutamate N-acetyltransferase / amino-acid N-acetyltransferase: argJ.

[Leucine biosynthesis, 2-oxoisovalerate => 2-oxoisocaproate (module M00432, complete in this genome)]
(1) 3-Methyl-2-oxobutanoic acid + Acetyl-CoA => alpha-Isopropylmalate. alpha-Isopropylmalate + CoA <=> Acetyl-CoA + 3-Methyl-2-oxobutanoic acid + H2O (R01213, EC 2.3.3.13). Catalysed by 2-isopropylmalate synthase: cimA (PYR68_05405), leuA (PYR68_13710).
(2) alpha-Isopropylmalate => (2R,3S)-3-Isopropylmalate. alpha-Isopropylmalate <=> 2-Isopropylmaleate + H2O (R03968, EC 4.2.1.33). Catalysed by 3-isopropylmalate/(R)-2-methylmalate dehydratase large subunit: leuC (PYR68_18820); 3-isopropylmalate/(R)-2-methylmalate dehydratase small subunit: leuD (PYR68_19485). Then: (2R,3S)-3-Isopropylmalate <=> 2-Isopropylmaleate + H2O (R04001, EC 4.2.1.33). Catalysed by 3-isopropylmalate/(R)-2-methylmalate dehydratase large subunit: leuC; 3-isopropylmalate/(R)-2-methylmalate dehydratase small subunit: leuD.
(3) (2R,3S)-3-Isopropylmalate => 4-Methyl-2-oxopentanoate. (2R,3S)-3-Isopropylmalate + NAD+ <=> (2S)-2-Isopropyl-3-oxosuccinate + NADH + H+ (R04426, EC 1.1.1.85). Catalysed by 3-isopropylmalate dehydrogenase: leuB (PYR68_19495). Then: 4-Methyl-2-oxopentanoate + CO2 <=> (2S)-2-Isopropyl-3-oxosuccinate (R01652). Non-enzymatic.

[Isoleucine biosynthesis, pyruvate => 2-oxobutanoate (module M00535, partly present)]
(1) Pyruvate => (R)-2-Methylmalate. Reaction R07399. No gene is listed for this step.
(2) (R)-2-Methylmalate => 2-Methylmaleate. (R)-2-Methylmalate <=> 2-Methylmaleate + H2O (R03896, EC 4.2.1.35). Catalysed by 3-isopropylmalate/(R)-2-methylmalate dehydratase large subunit: leuC; 3-isopropylmalate/(R)-2-methylmalate dehydratase small subunit: leuD.
(3) 2-Methylmaleate => D-erythro-3-Methylmalate. 2-Methylmaleate + H2O <=> D-erythro-3-Methylmalate (R03898, EC 4.2.1.35). Catalysed by 3-isopropylmalate/(R)-2-methylmalate dehydratase large subunit: leuC; 3-isopropylmalate/(R)-2-methylmalate dehydratase small subunit: leuD.
(4) D-erythro-3-Methylmalate => 2-Oxobutanoate. 2-Oxobutanoate + CO2 + NADH + H+ <=> D-erythro-3-Methylmalate + NAD+ (R00994, EC 1.1.1.85). Catalysed by 3-isopropylmalate dehydrogenase: leuB.

[Further reactions]
  L-Aspartate => 4-Phospho-L-aspartate. ATP + L-Aspartate <=> ADP + 4-Phospho-L-aspartate (R00480, EC 2.7.2.4). Catalysed by aspartate kinase: PYR68_17665.
  4-Phospho-L-aspartate => L-Aspartate 4-semialdehyde. L-Aspartate 4-semialdehyde + Orthophosphate + NADP+ <=> 4-Phospho-L-aspartate + NADPH + H+ (R02291, EC 1.2.1.11). Catalysed by aspartate-semialdehyde dehydrogenase: PYR68_19535.
  Links 2-Oxoglutarate + L-Phenylalanine and L-Glutamate + Phenylpyruvate. L-Phenylalanine + 2-Oxoglutarate <=> Phenylpyruvate + L-Glutamate (R00694, EC 2.6.1.1). Catalysed by aspartate aminotransferase: PYR68_13375.
  Links 2-Oxoglutarate + L-Tyrosine and L-Glutamate + 3-(4-Hydroxyphenyl)pyruvate. L-Tyrosine + 2-Oxoglutarate <=> 3-(4-Hydroxyphenyl)pyruvate + L-Glutamate (R00734, EC 2.6.1.1). Catalysed by aspartate aminotransferase: PYR68_13375.
  2-Oxoglutarate => Succinyl-CoA. 2-Oxoglutarate + CoA + NAD+ <=> Succinyl-CoA + CO2 + NADH + H+ (R08549, EC 1.2.1.105). Catalysed by 2-oxoglutarate dehydrogenase E1 component: PYR68_18430; dihydrolipoyl dehydrogenase: lpdA (PYR68_08305), lpdA (PYR68_18395); 2-oxoglutarate dehydrogenase E2 component (dihydrolipoamide succinyltransferase): odhB (PYR68_18420).
  2-Oxoadipate => Glutaryl-CoA. 2-Oxoadipate + CoA + NAD+ <=> Glutaryl-CoA + CO2 + NADH + H+ (R01933, EC 1.2.1.-). Catalysed by dihydrolipoyl dehydrogenase: lpdA; 2-oxoglutarate dehydrogenase E2 component (dihydrolipoamide succinyltransferase): odhB.
  Pyruvate => Acetyl-CoA. Pyruvate + CoA + NAD+ <=> Acetyl-CoA + CO2 + NADH + H+ (R00209, EC 1.2.1.104). Catalysed by pyruvate dehydrogenase E1 component subunit alpha: pdhA (PYR68_08280); pyruvate dehydrogenase E1 component subunit beta: PYR68_08285; dihydrolipoyl dehydrogenase: lpdA; pyruvate dehydrogenase E2 component (dihydrolipoyllysine-residue acetyltransferase): PYR68_08290.
  3-Methyl-2-oxobutanoic acid => 2-Methylpropanoyl-CoA. 3-Methyl-2-oxobutanoic acid + CoA + NAD+ <=> 2-Methylpropanoyl-CoA + CO2 + NADH + H+ (R01210, EC 1.2.1.25). Catalysed by dihydrolipoyl dehydrogenase: lpdA.
  2-Oxobutanoate <=> (S)-2-Aminobutanoate. (S)-2-Aminobutanoate + 2-Oxoglutarate <=> 2-Oxobutanoate + L-Glutamate (R10991, EC 2.6.1.42). Catalysed by branched-chain amino acid aminotransferase: PYR68_04275, PYR68_12120.
  (S)-3-Methyl-2-oxopentanoic acid => (S)-2-Methylbutanoyl-CoA. (S)-3-Methyl-2-oxopentanoic acid + CoA + NAD+ <=> (S)-2-Methylbutanoyl-CoA + CO2 + NADH + H+ (R03171, EC 1.2.1.25). Catalysed by dihydrolipoyl dehydrogenase: lpdA.
  Oxaloacetate <=> L-Aspartate. L-Aspartate + 2-Oxoglutarate <=> Oxaloacetate + L-Glutamate (R00355, EC 2.6.1.1). Catalysed by aspartate aminotransferase: PYR68_13375.
  alpha-Isopropylmalate => (2R,3S)-3-Isopropylmalate. (2R,3S)-3-Isopropylmalate <=> alpha-Isopropylmalate (R10170, EC 4.2.1.33). Catalysed by 3-isopropylmalate/(R)-2-methylmalate dehydratase large subunit: leuC; 3-isopropylmalate/(R)-2-methylmalate dehydratase small subunit: leuD.
  (2R,3S)-3-Isopropylmalate => 4-Methyl-2-oxopentanoate. (2R,3S)-3-Isopropylmalate + NAD+ <=> 4-Methyl-2-oxopentanoate + CO2 + NADH + H+ (R10052, EC 1.1.1.85). Catalysed by 3-isopropylmalate dehydrogenase: leuB.
  4-Methyl-2-oxopentanoate <=> L-Leucine. L-Leucine + 2-Oxoglutarate <=> 4-Methyl-2-oxopentanoate + L-Glutamate (R01090, EC 2.6.1.42). Catalysed by branched-chain amino acid aminotransferase: PYR68_04275, PYR68_12120.
  4-Methyl-2-oxopentanoate => 3-Methylbutanoyl-CoA. 4-Methyl-2-oxopentanoate + CoA + NAD+ <=> 3-Methylbutanoyl-CoA + CO2 + NADH + H+ (R01651, EC 1.2.1.25). Catalysed by dihydrolipoyl dehydrogenase: lpdA.
  2-(2'-Methylthio)ethylmalic acid <=> 3-(2'-Methylthio)ethylmalic acid (R08620, EC 4.2.1.170). Catalysed by 3-isopropylmalate/(R)-2-methylmalate dehydratase large subunit: leuC.
  Links 2-Oxo-5-methylthiopentanoic acid and Homomethionine. 2-Oxo-5-methylthiopentanoic acid + L-Amino acid <=> Homomethionine + 2-Oxo acid (R08622, EC 2.6.1.-). Catalysed by branched-chain amino acid aminotransferase: PYR68_04275, PYR68_12120.
  2-(3'-Methylthio)propylmalic acid <=> 3-(3'-Methylthio)propylmalic acid (R08624, EC 4.2.1.170). Catalysed by 3-isopropylmalate/(R)-2-methylmalate dehydratase large subunit: leuC.
  Links 2-Oxo-6-methylthiohexanoic acid and Dihomomethionine. 2-Oxo-6-methylthiohexanoic acid + L-Amino acid <=> Dihomomethionine + 2-Oxo acid (R08626, EC 2.6.1.-). Catalysed by branched-chain amino acid aminotransferase: PYR68_04275, PYR68_12120.
  2-(4'-Methylthio)butylmalic acid <=> 3-(4'-Methylthio)butylmalic acid (R08628, EC 4.2.1.170). Catalysed by 3-isopropylmalate/(R)-2-methylmalate dehydratase large subunit: leuC.
  2-(5'-Methylthio)pentylmalic acid <=> 3-(5'-Methylthio)pentylmalic acid (R08634, EC 4.2.1.170). Catalysed by 3-isopropylmalate/(R)-2-methylmalate dehydratase large subunit: leuC.
  2-(6'-Methylthio)hexylmalic acid <=> 3-(6'-Methylthio)hexylmalic acid (R08641, EC 4.2.1.170). Catalysed by 3-isopropylmalate/(R)-2-methylmalate dehydratase large subunit: leuC.
  2-(7'-Methylthio)heptylmalic acid <=> 3-(7'-Methylthio)heptylmalic acid (R08645, EC 4.2.1.170). Catalysed by 3-isopropylmalate/(R)-2-methylmalate dehydratase large subunit: leuC.

[Modules complete in this genome]
  Valine/isoleucine biosynthesis, pyruvate => valine / 2-oxobutanoate => isoleucine (M00019)
  Ornithine biosynthesis, glutamate => ornithine (M00028)
  Citrate cycle, first carbon oxidation, oxaloacetate => 2-oxoglutarate (M00010)
  Citrate cycle, second carbon oxidation, 2-oxoglutarate => oxaloacetate (M00011)
  Leucine biosynthesis, 2-oxoisovalerate => 2-oxoisocaproate (M00432)
  Pyruvate oxidation, pyruvate => acetyl-CoA (M00307)
